Nitrogen metabolism in Aspergillus oryzae
Subsystem of all_models_refined (auz107/DS_Lab), a genome-scale metabolic model of Aspergillus oryzae. It holds 27 reactions and 22 genes.

- nitrate_NO3 + NADPH_C21H30N7O17P3 => H2O_H2O + nitrite_HNO2 + NADP(+)_C21H28N7O17P3. Nitrate reductase (NADPH), encoded by AO090012000626.
- ATP_C10H16N5O13P3 + CO2_CO2 + H2O_H2O + urea_CH4N2O => ADP_C10H15N5O10P2 + phosphate_H3O4P + urea-1-carboxylate_C2H4N2O3. Urea amidolyase, encoded by AO090005001159.
- urea-1-carboxylate_C2H4N2O3 => 2 CO2_CO2 + 2 NH3_H3N. Allophanate hydrolase, encoded by AO090010000596.
- CO2_CO2 + H2O_H2O => hydrogen_H2 + HCO3_CH2O3. Carbonic anhydrase, encoded by AO090010000582.
- H2O_H2O + NH3_H3N <=> ammonium hydroxide. Spontaneous conversion, no gene assigned.
- H2O_H2O + urea_CH4N2O => CO2_CO2 + 2 NH3_H3N. Urease, encoded by AO090003000879.
- cyanate_CHNO + H2O_H2O => carbamate_CH3NO2. Cyanate lyase, encoded by AO090102000190.
- carbamate_CH3NO2 => CO2_CO2 + NH3_H3N. Spontaneous conversion, no gene assigned.
- H2O_H2O + mesaconate_C5H6O4 => citramalate_C5H8O5. Mesaconate hydratase, no gene assigned.
- citramalate_C5H8O5 => acetate_C2H4O2 + pyruvate_C3H4O3. Citramalate lyase, no gene assigned.
- nitrite_HNO2 + 3 NADPH_C21H30N7O17P3 => H2O_H2O + ammonium hydroxide + 3 NADP(+)_C21H28N7O17P3. Nitrite reductase, encoded by AO090012000624.
- nitrate_NO3 + NADH_C21H29N7O14P2 => H2O_H2O + nitrite_HNO2 + NAD(+)_C21H27N7O14P2. Nitrate reductase (NADH), encoded by AO090003001472.
- nitrate_NO3 + NADH_C21H29N7O14P2 => H2O_H2O + nitrite_HNO2 + NAD(+)_C21H27N7O14P2. Nitrate reductase (NADH), encoded by AO090003001473.
- allantoin_C4H6N4O3 <=> allantoate_C4H8N4O4. Allantoinase, encoded by AO090011000504.
- allantoate_C4H8N4O4 <=> (-)-ureidoglycolate_C3H6N2O4 + urea_CH4N2O. Allantoicase, encoded by AO090005001321.
- (-)-ureidoglycolate_C3H6N2O4 => glyoxylate_C2H2O3 + urea_CH4N2O. Ureidoglycolate hydrolase, encoded by AO090005000694.
- nitrile_CNR => monocarboxylic acid anion_CO2R + NH3_H3N. Nitrilase, encoded by AO090020000571.
- nitrile_CNR => monocarboxylic acid anion_CO2R + NH3_H3N. Nitrilase, encoded by AO090003000470.
- nitrile_CNR => monocarboxylic acid anion_CO2R + NH3_H3N. Nitrilase, encoded by AO090020000385.
- 2 2-nitropropane_C3H7NO2 + oxygen => 2 acetone_C3H6O + 2 nitrite_HNO2. 2-nitropropane dioxygenase, encoded by AO090010000658.
- 2 2-nitropropane_C3H7NO2 + oxygen => 2 acetone_C3H6O + 2 nitrite_HNO2. 2-nitropropane dioxygenase, encoded by AO090011000650.
- 2 2-nitropropane_C3H7NO2 + oxygen => 2 acetone_C3H6O + 2 nitrite_HNO2. 2-nitropropane dioxygenase, encoded by AO090023000783.
- 2 2-nitropropane_C3H7NO2 + oxygen => 2 acetone_C3H6O + 2 nitrite_HNO2. 2-nitropropane dioxygenase, encoded by AO090103000286.
- 2 2-nitropropane_C3H7NO2 + oxygen => 2 acetone_C3H6O + 2 nitrite_HNO2. 2-nitropropane dioxygenase, encoded by AO090701000520.
- 2 2-nitropropane_C3H7NO2 + oxygen => 2 acetone_C3H6O + 2 nitrite_HNO2. 2-nitropropane dioxygenase, encoded by AO090038000173.
- L-glutamate_C5H9NO4 => threo-3-methyl-L-aspartate_C5H9NO4. Methylaspartate mutase, no gene assigned.
- threo-3-methyl-L-aspartate_C5H9NO4 => mesaconate_C5H6O4 + NH3_H3N. Methylaspartate ammonia-lyase, encoded by AO090010000710.

Genes: AO090012000624, AO090012000626, AO090003001472, AO090003001473, AO090005001159, AO090010000596, AO090011000504, AO090005001321, AO090005000694, AO090003000879, AO090020000571, AO090003000470, AO090020000385, AO090010000658, AO090011000650, AO090023000783, AO090103000286, AO090701000520, AO090038000173, AO090010000582, AO090102000190, AO090010000710